Folate biosynthesis in Brevibacillus laterosporus LMG 15441
Subsystem of KBase model GCF_000219535.2, a genome-scale metabolic model of Brevibacillus laterosporus LMG 15441. It holds 15 reactions and 10 genes.
The model file names no subsystems; reactions are grouped by the subsystem or pathway that their identifiers have in BiGG, VMH, KEGG or MetaCyc, so a group may be only a fragment of its pathway.

- NADH + H+ + Dihydrobiopterin <=> NAD + Tetrahydrobiopterin in the cytosol. 5,6,7,8-tetrahydrobiopterin:NAD+ oxidoreductase (EC 1.5.1.34, 1.6.99.7), encoded by BRLA_RS13945. KEGG R01793.
- NADPH + H+ + Dihydrobiopterin <=> NADP + Tetrahydrobiopterin in the cytosol. 5,6,7,8-tetrahydrobiopterin:NADP+ oxidoreductase (EC 1.5.1.34), encoded by BRLA_RS13945. KEGG R01794.
- L-Glutamine + Chorismate <=> L-Glutamate + ADC in the cytosol. chorismate:L-glutamine aminotransferase (EC 2.6.1.85), encoded by (BRLA_RS12915 and BRLA_RS12920) or BRLA_RS00640 or (BRLA_RS12915 and BRLA_RS12920). KEGG R01716.
- ATP + L-Glutamate + Dihydropteroate => ADP + Phosphate + H+ + Dihydrofolate in the cytosol. 7,8-dihydropteroate:L-glutamate ligase (ADP-forming) (EC 6.3.2.12, 6.3.2.17), encoded by BRLA_RS06075. KEGG R02237.
- ATP + L-Glutamate + Tetrahydrofolate => ADP + Phosphate + H+ + THF-L-glutamate in the cytosol. Tetrahydrofolate:L-glutamate gamma-ligase (ADP-forming) (EC 6.3.2.17), encoded by BRLA_RS06075. KEGG R00942.
- ADC => Pyruvate + H+ + ABEE in the cytosol. 4-amino-4-deoxychorismate pyruvate-lyase (EC 4.1.3.38), encoded by BRLA_RS00645. KEGG R05553.
- ABEE + 2-Amino-4-hydroxy-6-hydroxymethyl-7-8-dihydropteridinediphosphate => PPi + H+ + Dihydropteroate in the cytosol. 2-amino-4-hydroxy-6-hydroxymethyl-7,8-dihydropteridine-diphosphate:4-aminobenzoate 2-amino-4-hydroxydihydropteridine-6-methenyltransferase (EC 2.5.1.15), encoded by BRLA_RS00650. KEGG R03067.
- ABEE + 6-hydroxymethyl dihydropterin <=> H2O + Dihydropteroate in the cytosol. 2-amino-4-hydroxy-6-hydroxymethyl-7,8-dihydropteridine:4-aminobenzoate 2-amino-4-hydroxydihydropteridine-6-methenyltransferase (EC 2.5.1.15), encoded by BRLA_RS00650. KEGG R03066.
- H2O + GTP => Formamidopyrimidine nucleoside triphosphate in the cytosol. GTP 8,9-hydrolase (EC 3.5.4.16), encoded by BRLA_RS09230. KEGG R00428.
- H2O + Formamidopyrimidine nucleoside triphosphate <=> Formate + H+ + 2,5-Diaminopyrimidine nucleoside triphosphate in the cytosol. formamidopyrimidine nucleoside triphosphate amidohydrolase (EC 3.5.4.16), encoded by BRLA_RS09230. KEGG R05046.
- 2,5-Diaminopyrimidine nucleoside triphosphate <=> 2,5-Diamino-6-(5'-triphosphoryl-3',4'-trihydroxy-2'-oxopentyl)- amino-4-oxopyrimidine in the cytosol. 2,5-Diaminopyrimidine nucleoside triphosphate mutase (EC 3.5.4.16), encoded by BRLA_RS09230. KEGG R05048.
- 2,5-Diamino-6-(5'-triphosphoryl-3',4'-trihydroxy-2'-oxopentyl)- amino-4-oxopyrimidine => H2O + 7,8-Dihydroneopterin 3'-triphosphate in the cytosol. 2-Amino-4-hydroxy-6-(erythro-1,2,3-trihydroxypropyl) dihydropteridine triphosphate hydrolase (EC 3.5.4.16), encoded by BRLA_RS09230. KEGG R04639.
- 3 H2O + 7,8-Dihydroneopterin 3'-triphosphate => 3 Phosphate + 3 H+ + Dihydroneopterin in the cytosol. 2-Amino-4-hydroxy-6-(erythro-1,2,3-trihydroxypropyl) dihydropteridine triphosphate phosphohydrolase (alkaline optimum) (EC 3.1.3.1), no gene assigned. KEGG R04620.
- Dihydroneopterin <=> Glycolaldehyde + 6-hydroxymethyl dihydropterin in the cytosol. 2-amino-4-hydroxy-6-(D-erythro-1,2,3-trihydroxypropyl)-7,8-dihydropteridine glycolaldehyde-lyase (EC 4.1.2.25), encoded by BRLA_RS00655. KEGG R03504.
- ATP + 6-hydroxymethyl dihydropterin <=> AMP + H+ + 2-Amino-4-hydroxy-6-hydroxymethyl-7-8-dihydropteridinediphosphate in the cytosol. ATP:2-amino-4-hydroxy-6-hydroxymethyl-7,8-dihydropteridine 6'-pyrophosphotransferase (EC 2.7.6.3), encoded by BRLA_RS00660. KEGG R03503.